A KEGG organism pathway
Organism: Tenericutes bacterium MO-XQ (Prokaryotes > Bacteria > Mycoplasmatota > unclassified Tenericutes)
Projected from a reference pathway through KEGG orthologs, so not all of it need apply to this organism.

Reactions
- Acrylamide => Acrylic acid. Acrylic acid + Ammonia <=> Acrylamide + H2O (R05551, EC 3.5.1.4). Catalysed by amidase: BK010_05980.
- 3-Vinylcatechol => 2-Hydroxy-6-oxoocta-2,4,7-trienoate. 3-Vinylcatechol + Oxygen <=> 2-Hydroxy-6-oxoocta-2,4,7-trienoate (R05404, EC 1.13.11.2). Catalysed by catechol 2,3-dioxygenase: BK010_01590.
- 2-Phenylacetamide => Phenylacetic acid. 2-Phenylacetamide + H2O <=> Phenylacetic acid + Ammonia (R02540, EC 3.5.1.4). Catalysed by amidase: BK010_05980.

The pathway described above: Styrene degradation - Tenericutes bacterium MO-XQ
KEGG pathway tbm00643
Class: Metabolism > Xenobiotics biodegradation and metabolism
